iPfal19 (maureencarey/paradigm): Reactions with no subsystem (part 1 of 2)
Organism: Plasmodium falciparum 3D7
282 reactions and 181 genes.

1. Triose-phosphate isomerase
   Dihydroxyacetone_phosphate ⇌ Glyceraldehyde 3 phosphate  (apicoplast)
   Genes: PF3D7_0318800

2. 1-deoxy-D-xylulose-5-phosphate synthase
   Glyceraldehyde 3 phosphate + H + Pyruvate → CO2 + 1 deoxy D xylulose 5 phosphate  (apicoplast)
   Genes: DXS

3. 1-deoxy-D-xylulose-5-phosphate reductoisomerase
   1 deoxy D xylulose 5 phosphate + H + Nicotinamide adenine dinucleotide phosphate reduced → 2 C methyl D erythritol 4 phosphate + NADP+  (apicoplast)
   Genes: DXR

4. 2-C-methyl-D-erythritol 4-phosphate cytidylyltransferase
   2 C methyl D erythritol 4 phosphate + CTP + H → 4 cytidine 5 diphospho 2 C methyl D erythritol + Diphosphate  (apicoplast)
   Genes: IspD

5. 4-(cytidine 5'-diphospho)-2-C-methyl-D-erythritol kinase
   4 cytidine 5 diphospho 2 C methyl D erythritol + ATP → 2 phospho 4 cytidine 5 diphospho 2 C methyl D erythritol + ADP + H  (apicoplast)
   Genes: IspE

6. 2-C-methyl-D-erythritol 2,4-cyclodiphosphate synthase
   2 phospho 4 cytidine 5 diphospho 2 C methyl D erythritol → 2 C methyl D erythritol 2 4 cyclodiphosphate + CMP  (apicoplast)
   Genes: IspF

7. MECDPDH2 ap
   2 C methyl D erythritol 2 4 cyclodiphosphate + Nicotinamide adenine dinucleotide phosphate reduced → 1 hydroxy 2 methyl 2 E butenyl 4 diphosphate + H2O + NADP+  (apicoplast)
   Genes: ISPG

8. 4-hydroxy-3-methylbut-2-enyl diphosphate reductase
   1 hydroxy 2 methyl 2 E butenyl 4 diphosphate + H + Nicotinamide adenine dinucleotide phosphate reduced → Dimethylallyl_diphosphate + H2O + NADP+  (apicoplast)
   Genes: LytB

9. 4-hydroxy-3-methylbut-2-enyl diphosphate reductase
   1 hydroxy 2 methyl 2 E butenyl 4 diphosphate + H + Nicotinamide adenine dinucleotide phosphate reduced → H2O + Isopentenyl_diphosphate + NADP+  (apicoplast)
   Genes: LytB

10. glycerol-3-phosphate dehydrogenase (NAD+)
   Dihydroxyacetone_phosphate + H + Nicotinamide adenine dinucleotide reduced → Glycerol 3 phosphate + NAD+  (apicoplast)
   Genes: G3PDH

11. glycerol-3-phosphate O-acyltransferase
   Dodecanoyl ACP n C120ACP + Glycerol 3 phosphate → 1 dodecanoyl sn glycerol 3 phosphate + acyl carrier protein  (apicoplast)
   Genes: G3PAT or GAT

12. 1-acylglycerol-3-phosphate O-acyltransferase
   1 dodecanoyl sn glycerol 3 phosphate + Dodecanoyl ACP n C120ACP → acyl carrier protein + 1 2 didodecanoyl sn glycerol 3 phosphate  (apicoplast)
   Genes: LPAAT

13. [acyl-carrier-protein] S-malonyltransferase
   acyl carrier protein + Malonyl_CoA ⇌ Coenzyme_A + Malonyl acyl carrier protein  (apicoplast)
   Genes: MCAT

14. FACOAL100t2pp[ap], EC 6.2.1.3
   ATP + Coenzyme_A + Decanoate n C100 → AMP + Decanoyl CoA n C100CoA + Diphosphate  (apicoplast)
   Genes: ACS4 or ACS5 or PF3D7_1477900 or ACS1a or ACS9 or ACS8 or ACS2 or ACS6 or ACS10 or ACS12 or ACS11 or ACS3 or ACS7

15. FACOAL120t2pp[ap], EC 6.2.1.3
   ATP + Coenzyme_A + Dodecanoate n C120 → AMP + Dodecanoyl CoA n C120CoA + Diphosphate  (apicoplast)
   Genes: ACS4 or ACS5 or PF3D7_1477900 or ACS1a or ACS9 or ACS8 or ACS2 or ACS6 or ACS10 or ACS12 or ACS11 or ACS3 or ACS7

16. FACOAL140t2pp[ap], EC 6.2.1.3
   ATP + Coenzyme_A + tetradecanoate n C140 → AMP + Diphosphate + Tetradecanoyl CoA n C140CoA  (apicoplast)
   Genes: ACS4 or ACS5 or PF3D7_1477900 or ACS1a or ACS9 or ACS8 or ACS2 or ACS6 or ACS10 or ACS12 or ACS11 or ACS3 or ACS7

17. FACOAL141t2pp[ap], EC 6.2.1.3
   ATP + Coenzyme_A + tetradecenoate n C141 → AMP + Diphosphate + Tetradecenoyl CoA n C141CoA  (apicoplast)
   Genes: ACS4 or ACS5 or PF3D7_1477900 or ACS1a or ACS9 or ACS8 or ACS2 or ACS6 or ACS10 or ACS12 or ACS11 or ACS3 or ACS7

18. FACOAL160t2pp[ap], EC 6.2.1.3
   ATP + Coenzyme_A + Hexadecanoate n C160 → AMP + Palmitoyl CoA n C160CoA + Diphosphate  (apicoplast)
   Genes: ACS4 or ACS5 or PF3D7_1477900 or ACS1a or ACS9 or ACS8 or ACS2 or ACS6 or ACS10 or ACS12 or ACS11 or ACS3 or ACS7

19. FACOAL161t2pp[ap], EC 6.2.1.3
   ATP + Coenzyme_A + Hexadecenoate n C161 → AMP + Hexadecenoyl CoA n C161CoA + Diphosphate  (apicoplast)
   Genes: ACS4 or ACS5 or PF3D7_1477900 or ACS1a or ACS9 or ACS8 or ACS2 or ACS6 or ACS10 or ACS12 or ACS11 or ACS3 or ACS7

20. FACOAL180t2pp[ap], EC 6.2.1.3
   ATP + Coenzyme_A + octadecanoate n C180 → AMP + Diphosphate + Stearoyl CoA n C180CoA  (apicoplast)
   Genes: ACS4 or ACS5 or PF3D7_1477900 or ACS1a or ACS9 or ACS8 or ACS2 or ACS6 or ACS10 or ACS12 or ACS11 or ACS3 or ACS7

21. FACOAL181t2pp[ap], EC 6.2.1.3
   ATP + Coenzyme_A + octadecenoate n C181 → AMP + Octadecenoyl CoA n C181CoA + Diphosphate  (apicoplast)
   Genes: ACS4 or ACS5 or PF3D7_1477900 or ACS1a or ACS9 or ACS8 or ACS2 or ACS6 or ACS10 or ACS12 or ACS11 or ACS3 or ACS7

22. FACOAL60t2pp[ap], EC 6.2.1.3
   ATP + Coenzyme_A + Hexanoate n C60 → AMP + Hexanoyl CoA n C60CoA + Diphosphate  (apicoplast)
   Genes: ACS4 or ACS5 or PF3D7_1477900 or ACS1a or ACS9 or ACS8 or ACS2 or ACS6 or ACS10 or ACS12 or ACS11 or ACS3 or ACS7

23. FACOAL80t2pp[ap], EC 6.2.1.3
   ATP + Coenzyme_A + octanoate n C80 → AMP + Octanoyl CoA n C80CoA + Diphosphate  (apicoplast)
   Genes: ACS4 or ACS5 or PF3D7_1477900 or ACS1a or ACS9 or ACS8 or ACS2 or ACS6 or ACS10 or ACS12 or ACS11 or ACS3 or ACS7

24. PDH[ap], EC 1.2.4.1, 2.3.1.12, 1.8.1.4
   Coenzyme_A + NAD+ + Pyruvate → Acetyl_CoA + CO2 + Nicotinamide adenine dinucleotide reduced  (apicoplast)
   Genes: (pdhA or pdhB) and DLAT and BCKDH-E2 and (aLipDH or LPD1)

25. fatty-acid synthase
   Acetyl_CoA + 8 H + 3 Malonyl_CoA + 6 Nicotinamide adenine dinucleotide phosphate reduced → 3 CO2 + 4 Coenzyme_A + 2 H2O + 6 NADP+ + octanoate n C80  (apicoplast)
   Genes: KASIII or FabG

26. fatty-acid synthase
   3 H + Malonyl_CoA + 2 Nicotinamide adenine dinucleotide phosphate reduced + octanoate n C80 → CO2 + Coenzyme_A + Decanoate n C100 + H2O + 2 NADP+  (apicoplast)
   Genes: KASIII or FabG

27. fatty-acid synthase
   Decanoate n C100 + 3 H + Malonyl_CoA + 2 Nicotinamide adenine dinucleotide phosphate reduced → CO2 + Coenzyme_A + Dodecanoate n C120 + H2O + 2 NADP+  (apicoplast)
   Genes: KASIII or FabG

28. fatty-acid synthase
   Dodecanoate n C120 + 3 H + Malonyl_CoA + 2 Nicotinamide adenine dinucleotide phosphate reduced → CO2 + Coenzyme_A + H2O + 2 NADP+ + tetradecanoate n C140  (apicoplast)
   Genes: KASIII or FabG

29. fatty-acid synthase
   3 H + Malonyl_CoA + 2 Nicotinamide adenine dinucleotide phosphate reduced + tetradecanoate n C140 → CO2 + Coenzyme_A + H2O + Hexadecanoate n C160 + 2 NADP+  (apicoplast)
   Genes: KASIII or FabG

30. fatty-acid synthase
   3 H + Hexadecanoate n C160 + Malonyl_CoA + 2 Nicotinamide adenine dinucleotide phosphate reduced → CO2 + Coenzyme_A + H2O + 2 NADP+ + octadecanoate n C180  (apicoplast)
   Genes: KASIII or FabG

31. fatty-acid synthase
   9 H + 3 Malonyl_CoA + 6 Nicotinamide adenine dinucleotide phosphate reduced + octadecanoate n C180 → 3 CO2 + 3 Coenzyme_A + 3 H2O + 6 NADP+ + tetracosanoate n C240  (apicoplast)
   Genes: KASIII or FabG

32. fatty-acid synthase
   3 H + Malonyl_CoA + 2 Nicotinamide adenine dinucleotide phosphate reduced + tetracosanoate n C240 → CO2 + Coenzyme_A + H2O + hexacosanoate n C260 + 2 NADP+  (apicoplast)
   Genes: KASIII or FabG

33. beta-ketoacyl-acyl-carrier-protein synthase III
   Acetyl_CoA + H + Malonyl acyl carrier protein → Acetoacetyl_ACP + CO2 + Coenzyme_A  (apicoplast)
   Genes: KASIII

34. 3OAR40[ap], EC 1.1.1.100
   Acetoacetyl_ACP + H + Nicotinamide adenine dinucleotide phosphate reduced → 3R 3 Hydroxyacyl acyl carrier protein + NADP+  (apicoplast)
   Genes: FabG

35. Crotonoyl-[acyl-carrier-protein] hydratase
   3R 3 Hydroxyacyl acyl carrier protein → But 2 enoyl acyl carrier protein + H2O  (apicoplast)
   Genes: FabZ

36. enoyl-[acyl-carrier-protein] reductase (NADH)
   But 2 enoyl acyl carrier protein + H + Nicotinamide adenine dinucleotide reduced → Butyryl ACP n C40ACP + NAD+  (apicoplast)
   Genes: ENR

37. 3OAS60[ap], EC 2.3.1.41
   Butyryl ACP n C40ACP + H + Malonyl acyl carrier protein → acyl carrier protein + Acetoacetyl_ACP + CO2  (apicoplast)
   Genes: FabB/FabF

38. ACCOAC[ap], EC 6.4.1.2
   Acetyl_CoA + ATP + Bicarbonate → ADP + H + Malonyl_CoA + Phosphate  (apicoplast)
   Genes: ACC and HCS2 and HCS1

39. beta-ketoacyl-acyl-carrier-protein synthase I
   H + Malonyl acyl carrier protein + Octanoyl ACP n C80ACP → 3 Oxodecanoyl acyl carrier protein + acyl carrier protein + CO2  (apicoplast)
   Genes: KASIII or FabB/FabF

40. 3-oxoacyl-[acyl-carrier-protein] reductase
   3 Oxodecanoyl acyl carrier protein + H + Nicotinamide adenine dinucleotide phosphate reduced ⇌ R 3 Hydroxydecanoyl acyl carrier protein + NADP+  (apicoplast)
   Genes: FabG

41. 3-Hydroxydecanoyl-[acyl-carrier-protein] dehydratase
   R 3 Hydroxydecanoyl acyl carrier protein → H2O + trans Dec 2 enoyl acyl carrier protein  (apicoplast)
   Genes: FabZ

42. enoyl-[acyl-carrier-protein] reductase (NADH)
   H + Nicotinamide adenine dinucleotide reduced + trans Dec 2 enoyl acyl carrier protein → Decanoyl ACP n C100ACP + NAD+  (apicoplast)
   Genes: ENR

43. beta-ketoacyl-acyl-carrier-protein synthase I
   Decanoyl ACP n C100ACP + H + Malonyl acyl carrier protein → 3 Oxododecanoyl acyl carrier protein + acyl carrier protein + CO2  (apicoplast)
   Genes: KASIII or FabB/FabF

44. 3-oxoacyl-[acyl-carrier-protein] reductase
   3 Oxododecanoyl acyl carrier protein + H + Nicotinamide adenine dinucleotide phosphate reduced ⇌ R 3 Hydroxydodecanoyl acyl carrier protein + NADP+  (apicoplast)
   Genes: FabG

45. 3-Hydroxypalmitoyl-[acyl-carrier-protein] dehydratase
   R 3 Hydroxydodecanoyl acyl carrier protein → H2O + trans Dodec 2 enoyl acyl carrier protein  (apicoplast)
   Genes: FabZ

46. enoyl-[acyl-carrier-protein] reductase (NADH)
   H + Nicotinamide adenine dinucleotide reduced + trans Dodec 2 enoyl acyl carrier protein → Dodecanoyl ACP n C120ACP + NAD+  (apicoplast)
   Genes: ENR

47. beta-ketoacyl-acyl-carrier-protein synthase I
   Dodecanoyl ACP n C120ACP + H + Malonyl acyl carrier protein → 3 Oxotetradecanoyl acyl carrier protein + acyl carrier protein + CO2  (apicoplast)
   Genes: KASIII or FabB/FabF

48. 3-oxoacyl-[acyl-carrier-protein] reductase
   3 Oxotetradecanoyl acyl carrier protein + H + Nicotinamide adenine dinucleotide phosphate reduced ⇌ R 3 Hydroxytetradecanoyl acyl carrier protein + NADP+  (apicoplast)
   Genes: FabG

49. 3-Hydroxypalmitoyl-[acyl-carrier-protein] dehydratase
   R 3 Hydroxytetradecanoyl acyl carrier protein → H2O + trans Tetradec 2 enoyl acyl carrier protein  (apicoplast)
   Genes: FabZ

50. enoyl-[acyl-carrier-protein] reductase (NADH)
   H + Nicotinamide adenine dinucleotide reduced + trans Tetradec 2 enoyl acyl carrier protein → Myristoyl ACP n C140ACP + NAD+  (apicoplast)
   Genes: ENR

51. beta-ketoacyl-acyl-carrier-protein synthase I
   H + Malonyl acyl carrier protein + Myristoyl ACP n C140ACP → 3 Oxohexadecanoyl acyl carrier protein + acyl carrier protein + CO2  (apicoplast)
   Genes: KASIII or FabB/FabF

52. 3-oxoacyl-[acyl-carrier-protein] reductase
   3 Oxohexadecanoyl acyl carrier protein + H + Nicotinamide adenine dinucleotide phosphate reduced ⇌ R 3 hydroxypalmitoyl acyl carrier protein + NADP+  (apicoplast)
   Genes: FabG

53. 3-Hydroxypalmitoyl-[acyl-carrier-protein] dehydratase
   R 3 hydroxypalmitoyl acyl carrier protein → H2O + trans Hexadec 2 enoyl acyl carrier protein  (apicoplast)
   Genes: FabZ

54. enoyl-[acyl-carrier-protein] reductase (NADH)
   H + Nicotinamide adenine dinucleotide reduced + trans Hexadec 2 enoyl acyl carrier protein → NAD+ + Palmitoyl ACP n C160ACP  (apicoplast)
   Genes: ENR

55. beta-ketoacyl-acyl-carrier-protein synthase I
   H + Malonyl acyl carrier protein + Palmitoyl ACP n C160ACP → 3 Oxooctadecanoyl acyl carrier protein + acyl carrier protein + CO2  (apicoplast)
   Genes: KASIII or FabB/FabF

56. 3-oxoacyl-[acyl-carrier-protein] reductase
   3 Oxooctadecanoyl acyl carrier protein + H + Nicotinamide adenine dinucleotide phosphate reduced ⇌ R 3 Hydroxyoctadecanoyl acyl carrier protein + NADP+  (apicoplast)
   Genes: FabG

57. 3-Hydroxypalmitoyl-[acyl-carrier-protein] dehydratase
   R 3 Hydroxyoctadecanoyl acyl carrier protein → H2O + trans octadec 2 enoyl acyl carrier protein  (apicoplast)
   Genes: FabZ

58. enoyl-[acyl-carrier-protein] reductase (NADH)
   H + Nicotinamide adenine dinucleotide reduced + trans octadec 2 enoyl acyl carrier protein → NAD+ + Octadecanoyl ACP n C180ACP  (apicoplast)
   Genes: ENR

59. 1-acylglycerol-3-phosphate O-acyltransferase
   1 octadecanoyl sn glycerol 3 phosphate + Octadecanoyl ACP n C180ACP → acyl carrier protein + 1 2 dioctadecanoyl sn glycerol 3 phosphate  (apicoplast)
   Genes: LPAAT

60. glycerol-3-phosphate O-acyltransferase
   Glycerol 3 phosphate + Octadecanoyl ACP n C180ACP → 1 octadecanoyl sn glycerol 3 phosphate + acyl carrier protein  (apicoplast)
   Genes: G3PAT or GAT

61. 1-acylglycerol-3-phosphate O-acyltransferase
   1 hexadecanoyl sn glycerol 3 phosphate + Palmitoyl ACP n C160ACP → acyl carrier protein + 1 2 dihexadecanoyl sn glycerol 3 phosphate  (apicoplast)
   Genes: LPAAT

62. glycerol-3-phosphate O-acyltransferase
   Glycerol 3 phosphate + Palmitoyl ACP n C160ACP → 1 hexadecanoyl sn glycerol 3 phosphate + acyl carrier protein  (apicoplast)
   Genes: G3PAT or GAT

63. 1-acylglycerol-3-phosphate O-acyltransferase
   1 tetradecanoyl sn glycerol 3 phosphate + Myristoyl ACP n C140ACP → acyl carrier protein + 1 2 ditetradecanoyl sn glycerol 3 phosphate  (apicoplast)
   Genes: LPAAT

64. glycerol-3-phosphate O-acyltransferase
   Glycerol 3 phosphate + Myristoyl ACP n C140ACP → 1 tetradecanoyl sn glycerol 3 phosphate + acyl carrier protein  (apicoplast)
   Genes: G3PAT or GAT

65. 3-Hydroxydecanoyl-[acyl-carrier-protein] dehydratase
   trans Dec 2 enoyl acyl carrier protein ⇌ cis dec 3 enoyl acyl carrier protein n C101  (apicoplast)
   Genes: FabZ

66. beta-ketoacyl-acyl-carrier-protein synthase I
   cis dec 3 enoyl acyl carrier protein n C101 + H + Malonyl acyl carrier protein → 3 oxo cis dodec 5 enoyl acyl carrier protein + acyl carrier protein + CO2  (apicoplast)
   Genes: KASIII or FabB/FabF

67. 3-oxoacyl-[acyl-carrier-protein] reductase
   3 oxo cis dodec 5 enoyl acyl carrier protein + H + Nicotinamide adenine dinucleotide phosphate reduced → R 3 hydroxy cis dodec 5 enoyl acyl carrier protein + NADP+  (apicoplast)
   Genes: FabG

68. 3-Hydroxypalmitoyl-[acyl-carrier-protein] dehydratase
   R 3 hydroxy cis dodec 5 enoyl acyl carrier protein → H2O + trans 3 cis 5 dodecenoyl acyl carrier protein  (apicoplast)
   Genes: FabZ

69. enoyl-[acyl-carrier-protein] reductase (NADH)
   H + Nicotinamide adenine dinucleotide reduced + trans 3 cis 5 dodecenoyl acyl carrier protein → cis dodec 5 enoyl acyl carrier protein n C121 + NAD+  (apicoplast)
   Genes: ENR

70. beta-ketoacyl-acyl-carrier-protein synthase I
   cis dodec 5 enoyl acyl carrier protein n C121 + H + Malonyl acyl carrier protein → 3 oxo cis myristol 7 eoyl acyl carrier protein + acyl carrier protein + CO2  (apicoplast)
   Genes: KASIII or FabB/FabF

71. 3-oxoacyl-[acyl-carrier-protein] reductase
   3 oxo cis myristol 7 eoyl acyl carrier protein + H + Nicotinamide adenine dinucleotide phosphate reduced → R 3 hydroxy cis myristol 7 eoyl acyl carrier protein + NADP+  (apicoplast)
   Genes: FabG

72. 3-Hydroxypalmitoyl-[acyl-carrier-protein] dehydratase
   R 3 hydroxy cis myristol 7 eoyl acyl carrier protein → H2O + trans 3 cis 7 myristoleoyl acyl carrier protein  (apicoplast)
   Genes: FabZ

73. enoyl-[acyl-carrier-protein] reductase (NADH)
   H + Nicotinamide adenine dinucleotide reduced + trans 3 cis 7 myristoleoyl acyl carrier protein → NAD+ + cis tetradec 7 enoyl acyl carrier protein n C141  (apicoplast)
   Genes: ENR

74. beta-ketoacyl-acyl-carrier-protein synthase I
   H + Malonyl acyl carrier protein + cis tetradec 7 enoyl acyl carrier protein n C141 → 3 oxo cis palm 9 eoyl acyl carrier protein + acyl carrier protein + CO2  (apicoplast)
   Genes: KASIII or FabB/FabF

75. 3-oxoacyl-[acyl-carrier-protein] reductase
   3 oxo cis palm 9 eoyl acyl carrier protein + H + Nicotinamide adenine dinucleotide phosphate reduced → R 3 hydroxy cis palm 9 eoyl acyl carrier protein + NADP+  (apicoplast)
   Genes: FabG

76. 3-Hydroxypalmitoyl-[acyl-carrier-protein] dehydratase
   R 3 hydroxy cis palm 9 eoyl acyl carrier protein → H2O + trans 3 cis 9 palmitoleoyl acyl carrier protein  (apicoplast)
   Genes: FabZ

77. enoyl-[acyl-carrier-protein] reductase (NADH)
   H + Nicotinamide adenine dinucleotide reduced + trans 3 cis 9 palmitoleoyl acyl carrier protein → cis hexadec 9 enoyl acyl carrier protein n C161 + NAD+  (apicoplast)
   Genes: ENR

78. beta-ketoacyl-acyl-carrier-protein synthase I
   H + cis hexadec 9 enoyl acyl carrier protein n C161 + Malonyl acyl carrier protein → 3 oxo cis vacc 11 enoyl acyl carrier protein + acyl carrier protein + CO2  (apicoplast)
   Genes: KASIII or FabB/FabF

79. 3-oxoacyl-[acyl-carrier-protein] reductase
   3 oxo cis vacc 11 enoyl acyl carrier protein + H + Nicotinamide adenine dinucleotide phosphate reduced → R 3 hydroxy cis vacc 11 enoyl acyl carrier protein + NADP+  (apicoplast)
   Genes: FabG

80. 3-Hydroxypalmitoyl-[acyl-carrier-protein] dehydratase
   R 3 hydroxy cis vacc 11 enoyl acyl carrier protein → H2O + trans 3 cis 11 vacceoyl acyl carrier protein  (apicoplast)
   Genes: FabZ

81. enoyl-[acyl-carrier-protein] reductase (NADH)
   H + Nicotinamide adenine dinucleotide reduced + trans 3 cis 11 vacceoyl acyl carrier protein → NAD+ + cis octadec 11 enoyl acyl carrier protein n C181  (apicoplast)
   Genes: ENR

82. 1-acylglycerol-3-phosphate O-acyltransferase
   1 octadec 11 enoyl sn glycerol 3 phosphate + cis octadec 11 enoyl acyl carrier protein n C181 → acyl carrier protein + 1 2 dioctadec 11 enoyl sn glycerol 3 phosphate  (apicoplast)
   Genes: LPAAT

83. glycerol-3-phosphate O-acyltransferase
   Glycerol 3 phosphate + cis octadec 11 enoyl acyl carrier protein n C181 → 1 octadec 11 enoyl sn glycerol 3 phosphate + acyl carrier protein  (apicoplast)
   Genes: G3PAT or GAT

84. 1-acylglycerol-3-phosphate O-acyltransferase
   1 hexadec 9 enoyl sn glycerol 3 phosphate + cis hexadec 9 enoyl acyl carrier protein n C161 → acyl carrier protein + 1 2 dihexadec 9 enoyl sn glycerol 3 phosphate  (apicoplast)
   Genes: LPAAT

85. glycerol-3-phosphate O-acyltransferase
   Glycerol 3 phosphate + cis hexadec 9 enoyl acyl carrier protein n C161 → 1 hexadec 9 enoyl sn glycerol 3 phosphate + acyl carrier protein  (apicoplast)
   Genes: G3PAT or GAT

86. 1-acylglycerol-3-phosphate O-acyltransferase
   1 tetradec 7 enoyl sn glycerol 3 phosphate + cis tetradec 7 enoyl acyl carrier protein n C141 → acyl carrier protein + 1 2 ditetradec 7 enoyl sn glycerol 3 phosphate  (apicoplast)
   Genes: LPAAT

87. glycerol-3-phosphate O-acyltransferase
   Glycerol 3 phosphate + cis tetradec 7 enoyl acyl carrier protein n C141 → 1 tetradec 7 enoyl sn glycerol 3 phosphate + acyl carrier protein  (apicoplast)
   Genes: G3PAT or GAT

88. beta-ketoacyl-acyl-carrier-protein synthase I
   H + Hexanoyl ACP n C60ACP + Malonyl acyl carrier protein → 3 Oxooctanoyl acyl carrier protein + acyl carrier protein + CO2  (apicoplast)
   Genes: KASIII or FabB/FabF

89. 3-oxoacyl-[acyl-carrier-protein] reductase
   3 Oxooctanoyl acyl carrier protein + H + Nicotinamide adenine dinucleotide phosphate reduced ⇌ R 3 Hydroxyoctanoyl acyl carrier protein + NADP+  (apicoplast)
   Genes: FabG

90. Crotonoyl-[acyl-carrier-protein] hydratase
   R 3 Hydroxyoctanoyl acyl carrier protein → H2O + trans Oct 2 enoyl acyl carrier protein  (apicoplast)
   Genes: FabZ

91. enoyl-[acyl-carrier-protein] reductase (NADH)
   H + Nicotinamide adenine dinucleotide reduced + trans Oct 2 enoyl acyl carrier protein → NAD+ + Octanoyl ACP n C80ACP  (apicoplast)
   Genes: ENR

92. KAS14[ap], EC 2.3.1.41
   acACP + H + Malonyl acyl carrier protein → acyl carrier protein + Acetoacetyl_ACP + CO2  (apicoplast)
   Genes: FabB/FabF

93. pyruvate kinase
   ADP + H + Phosphoenolpyruvate → ATP + Pyruvate  (apicoplast)
   Genes: PyKII

94. malate dehydrogenase (acceptor)
   L_Malate + Ubiquinone_8 → Oxaloacetate + Ubiquinol_8  (mitochondria)
   Genes: MQO

95. dephospho-CoA kinase
   ATP + Dephospho_CoA → ADP + Coenzyme_A + H  (apicoplast)
   Genes: DPCK

96. coproporphyrinogen oxidase
   Coproporphyrinogen_III + 2 H + O2 → 2 CO2 + 2 H2O + Protoporphyrinogen_IX  (mitochondria)
   Genes: CPO

97. protoporphyrinogen oxidase
   3 Fumarate + Protoporphyrinogen_IX → Protoporphyrin + 3 Succinate  (mitochondria)
   Genes: PPO

98. ferrochelatase
   Fe2 + Protoporphyrin → 2 H + Protoheme  (apicoplast)
   Genes: FC

99. porphobilinogen synthase
   2 5 Amino 4 oxopentanoate → 2 H2O + H + Porphobilinogen  (apicoplast)
   Genes: PBGS

100. hydroxymethylbilane synthase
   H2O + 4 Porphobilinogen → Hydroxymethylbilane + 4 Ammonium  (apicoplast)
   Genes: PBGD

101. uroporphyrinogen-III synthase
   Hydroxymethylbilane → H2O + Uroporphyrinogen_III  (apicoplast)

102. Uroporphyrinogen decarboxylase
   4 H + Uroporphyrinogen_III → 4 CO2 + Coproporphyrinogen_III  (apicoplast)
   Genes: UROD

103. coproporphyrinogen oxidase
   Coproporphyrinogen_III + 2 H + O2 → 2 CO2 + 2 H2O + Protoporphyrinogen_IX  (apicoplast)
   Genes: CPO

104. lipid1
   Lipid ⇌ Decanoate n C100 + Dodecanoate n C120 + Hexadecanoate n C160 + Hexadecenoate n C161 + Hexanoate n C60 + octadecanoate n C180 + octadecenoate n C181 + octanoate n C80 + tetradecanoate n C140 + tetradecenoate n C141  (cytosol)

105. lipid10
   Phosphatidylethanolamine ⇌ phosphatidylethanolamine didodecanoyl n C120 + phosphatidylethanolamine ditetradecanoyl n C140 + phosphatidylethanolamine ditetradec 7 enoyl n C141 + phosphatidylethanolamine dihexadecanoyl n C160 + phosphatidylethanolamine dihexadec 9enoyl n C161 + phosphatidylethanolamine dioctadecanoyl n C180 + phosphatidylethanolamine dioctadec 11 enoyl n C181  (extracellular)

106. lipid2
   LipidCoa ⇌ Decanoyl CoA n C100CoA + Dodecanoyl CoA n C120CoA + Hexadecenoyl CoA n C161CoA + Hexanoyl CoA n C60CoA + Octanoyl CoA n C80CoA + Octadecenoyl CoA n C181CoA + Palmitoyl CoA n C160CoA + Stearoyl CoA n C180CoA + Tetradecanoyl CoA n C140CoA + Tetradecenoyl CoA n C141CoA  (cytosol)

107. acoa_prod4
   Decanoyl CoA n C100CoA → acoa  (cytosol)

108. GAT_c
   acoa + diacylglycerols (total) → Coenzyme_A + triacylglycerols (total)  (cytosol)
   Genes: DGAT

109. acetyl-CoA C-acyltransferase
   3 Oxohexanoyl CoA + Coenzyme_A → Acetyl_CoA + Butanoyl_CoA  (cytosol)
   Genes: PF3D7_1450900

110. acoa_prod3
   Acetyl_CoA → acoa  (cytosol)

111. acoa_prod1
   Butanoyl_CoA → acoa  (cytosol)

112. acetyl-CoA C-acyltransferase
   3 Oxooctanoyl CoA + Coenzyme_A → Acetyl_CoA + Hexanoyl CoA n C60CoA  (cytosol)
   Genes: PF3D7_1450900

113. acoa_prod7
   Hexanoyl CoA n C60CoA → acoa  (cytosol)

114. acetyl-CoA C-acyltransferase
   3 Oxodecanoyl CoA + Coenzyme_A → Acetyl_CoA + Octanoyl CoA n C80CoA  (cytosol)
   Genes: PF3D7_1450900

115. acoa_prod9
   Octanoyl CoA n C80CoA → acoa  (cytosol)

116. acetyl-CoA C-acyltransferase
   3 Oxododecanoyl CoA + Coenzyme_A → Acetyl_CoA + Decanoyl CoA n C100CoA  (cytosol)
   Genes: PF3D7_1450900

117. acetyl-CoA C-acyltransferase
   3 Oxotetradecanoyl CoA + Coenzyme_A → Acetyl_CoA + Dodecanoyl CoA n C120CoA  (cytosol)
   Genes: PF3D7_1450900

118. acoa_prod5
   Dodecanoyl CoA n C120CoA → acoa  (cytosol)

119. acetyl-CoA C-acyltransferase
   3 Oxohexadecanoyl CoA + Coenzyme_A → Acetyl_CoA + Tetradecanoyl CoA n C140CoA  (cytosol)
   Genes: PF3D7_1450900

120. acoa_prod15
   Tetradecanoyl CoA n C140CoA → acoa  (cytosol)

121. biomass
   0.000223 10_Formyltetrahydrofolate [cytosol] + 0.000223 2 Octaprenyl 6 hydroxyphenol [mitochondria] + 0.01 2_Oxoglutarate [cytosol] + 0.1364 L_Alanine [cytosol] + 0.000223 S Adenosyl L methionine [cytosol] + 0.1349 L_Arginine [cytosol] + 0.6245 L_Asparagine [cytosol] + 0.2994 L_Aspartate [cytosol] + 60.01 ATP [cytosol] + 0.1 lipid [cytosol] + 0.1 protein [cytosol] + 0.000576 Coenzyme_A [cytosol] + 0.0437 CTP [cytosol] + 0.0674 L_Cysteine [cytosol] + 0.02721 dATP [cytosol] + 0.00655 dCTP [cytosol] + 0.00655 dGTP [cytosol] + 0.02721 dTTP [cytosol] + 0.000223 FAD [cytosol] + 0.007106 Fe2 [cytosol] + 0.007106 Fe3 [cytosol] + 0.1353 L_Glutamine [cytosol] + 0.3505 L_Glutamate [cytosol] + 0.1827 Glycine [cytosol] + 0.003 Oxidized_glutathione [cytosol] + 0.087 Reduced_glutathione [cytosol] + 0.06241 GTP [cytosol] + 54.462 H2O [cytosol] + 0.1 hemozoin [extracellular] + 0.1063 L_Histidine [cytosol] + 0.3566 L_Isoleucine [cytosol] + 0.01 lac_L [extracellular] + 0.3405 L_Leucine [cytosol] + 0.5124 L_Lysine [cytosol] + 0.01 L_Malate [cytosol] + 0.1019 L_Methionine [cytosol] + 0.000223 5 10 Methylenetetrahydrofolate [cytosol] + 0.001831 NAD+ [cytosol] + 0.000447 NADP+ [cytosol] + 0.011843 Ammonium [cytosol] + 0.1823 L_Phenylalanine [cytosol] + 0.000223 Protoheme [mitochondria] + 0.1085 L_Proline [cytosol] + 0.0479 Putrescine [cytosol] + 0.000223 Pyridoxal 5 phosphate [cytosol] + 0.000223 Riboflavin [cytosol] + 0.3055 L_Serine [cytosol] + 0.003948 Sulfate [cytosol] + 0.00959 Spermidine [cytosol] + 0.000223 5 6 7 8 Tetrahydrofolate [cytosol] + 0.000223 Thiamine_diphosphate [cytosol] + 0.2045 L_Threonine [cytosol] + 0.02095 L_Tryptophan [cytosol] + 0.1379 L_Tyrosine [cytosol] + 0.2219 UTP [cytosol] + 0.203 L_Valine [cytosol] → 59.81 ADP [cytosol] + biomass [cytosol] + 59.81 H [cytosol] + 59.806 Phosphate [cytosol] + 0.7739 Diphosphate [cytosol]